WT_bin_22_pep (JianfengLiu1/Biohydrogen_GEMs_iMeta): Transport, Outer Membrane Porin
Organism: an organism or community that the file does not name
29 reactions and 1 gene.
The model file names no subsystems; reactions are grouped by the subsystem or pathway that their identifiers have in BiGG, VMH, KEGG or MetaCyc, so a group may be only a fragment of its pathway.

reaction | equation | compartment | EC | gene rule | PMID
Acetate transport via diffusion (extracellular to periplasm) | Acetate [extracellular space] <-> Acetate [periplasm] | several | - | - | -
GlcNAc-anhMurNAc transport via diffusion (extracellular to periplasm) | N-Acetyl-D-glucosamine(anhydrous)N-Acetylmuramic acid [extracellular space] <-> N-Acetyl-D-glucosamine(anhydrous)N-Acetylmuramic acid [periplasm] | several | - | - | -
Butyrate transport via diffusion (extracellular to periplasm) | Butyrate (n-C4:0) [extracellular space] <-> Butyrate (n-C4:0) [periplasm] | several | - | - | -
Chloramphenicol transport via diffusion (extracellular to periplasm) | Chloramphenicol [extracellular space] <-> Chloramphenicol [periplasm] | several | - | - | -
CO2 transport via diffusion (extracellular to periplasm) | CO2 [extracellular space] <-> CO2 [periplasm] | several | - | none (spontaneous) | -
D-Alanine transport via diffusion (extracellular to periplasm) | D-Alanine [extracellular space] <-> D-Alanine [periplasm] | several | - | - | -
Decanoate transport via diffusion (extracellular to periplasm) | Decanoate (n-C10:0) [extracellular space] <-> Decanoate (n-C10:0) [periplasm] | several | - | - | -
Doxorubicin transport via diffusion (extracellular to periplasm) | Doxorubicin [extracellular space] <-> Doxorubicin [periplasm] | several | - | - | -
Iron (II) transport via diffusion (extracellular to periplasm) | Fe2+ [extracellular space] <-> Fe2+ [periplasm] | several | - | - | -
D-fructose transport via diffusion (extracellular to periplasm) | D-Fructose [extracellular space] <-> D-Fructose [periplasm] | several | - | - | -
Fusidic acid transport via diffusion (extracellular to periplasm) | Fusidic acid [extracellular space] <-> Fusidic acid [periplasm] | several | - | - | -
Glycero-3-phosphoethanolamine transport via diffusion (extracellular to periplasm) | Sn-Glycero-3-phosphoethanolamine [extracellular space] <-> Sn-Glycero-3-phosphoethanolamine [periplasm] | several | - | - | -
Glycolate transport via diffusion (extracellular to periplasm) | Glycolate [extracellular space] <-> Glycolate [periplasm] | several | - | - | -
H2O transport via diffusion (extracellular to periplasm) | H2O [extracellular space] <-> H2O [periplasm] | several | - | none (spontaneous) | -
Hydrogen transport via diffusion (extracellular to periplasm) | Hydrogen [extracellular space] <-> Hydrogen [periplasm] | several | - | WT_bin_22_GM000123 | -
Indole transport via diffusion (extracellular to periplasm) | Indole [extracellular space] <-> Indole [periplasm] | several | - | - | -
L-leucine transport via diffusion (extracellular to periplasm) | L-Leucine [extracellular space] <-> L-Leucine [periplasm] | several | - | - | -
Magnesium (Mg+2) transport via diffusion (extracellular to periplasm) | Magnesium [extracellular space] <-> Magnesium [periplasm] | several | - | - | -
Manganese (Mn+2) transport via diffusion (extracellular to periplasm) | Manganese [extracellular space] <-> Manganese [periplasm] | several | - | - | -
Molybdate transport via diffusion (extracellular to periplasm) | Molybdate [extracellular space] <-> Molybdate [periplasm] | several | - | - | -
Ammonia transport via diffusion (extracellular to periplasm) | Ammonium [extracellular space] <-> Ammonium [periplasm] | several | - | none (spontaneous) | -
Oxygen transport via diffusion (extracellular to periplasm) | O2 [extracellular space] <-> O2 [periplasm] | several | - | none (spontaneous) | -
L-Prolinylglycine transport via diffusion (extracellular to periplasm) | L-Prolinylglycine [extracellular space] <-> L-Prolinylglycine [periplasm] | several | - | - | -
Selenate transport via diffusion (extracellular to periplasm) | Selenate [extracellular space] <-> Selenate [periplasm] | several | - | - | -
Sulfite transport via diffusion (extracellular to periplasm) | Sulfite [extracellular space] <-> Sulfite [periplasm] | several | - | - | -
Sulfate transport via diffusion (extracellular to periplasm) | Sulfate [extracellular space] <-> Sulfate [periplasm] | several | - | - | -
L-threonine transport via diffusion (extracellular to periplasm) | L-Threonine [extracellular space] <-> L-Threonine [periplasm] | several | - | - | -
Thiosulfate transport via diffusion (extracellular to periplasm) | Thiosulfate [extracellular space] <-> Thiosulfate [periplasm] | several | - | - | -
Tetracycline transport via diffusion (extracellular to periplasm) | Tetracycline [extracellular space] <-> Tetracycline [periplasm] | several | - | - | -